Sphingolipid metabolism in Pantoea sp. (strain At-9b)
Subsystem of Path2Models BMID000000141128, a genome-scale metabolic model of Pantoea sp. (strain At-9b). It holds 3 reactions and 2 genes.
The model assigns no subsystems; reactions are grouped by the KEGG pathway of their KEGG reaction, so a group may be only a fragment of its pathway. Arrows are two-way because the pipeline did not curate directions.

1. R06099, EC 3.2.1.23
   H2O + lactosyl-N-acylsphingosine <=> beta-D-glucosyl-(1<->1)-ceramide + D-galactopyranose  (intracellular)
   Genes: Pat9b_0871

2. UDP-galactose:beta-D-glucosyl-(1<->1)-ceramide beta-1,4-galactosyltransferase, EC 2.4.1.274, 2.4.1.275
   H(+) + UDP + lactosyl-N-acylsphingosine <=> beta-D-glucosyl-(1<->1)-ceramide + UDP-alpha-D-galactose  (intracellular)
   Genes: Pat9b_0871

3. Sulfatide sulfohydrolase, EC 3.1.6.1, 3.1.6.8
   2 H(+) + D-galactosyl-N-acylsphingosine + sulfate <=> galactosylceramide sulfate + H2O  (intracellular)
   Genes: Pat9b_5511

Genes: Pat9b_0871, Pat9b_5511